SRR9206100.asm1 (Gibbons-Lab/2021_microbiome_course_data): Selenoamino acid metabolism
Organism: an organism or community that the file does not name
6 reactions and 3 genes.
The model file names no subsystems; reactions are grouped by the subsystem or pathway that their identifiers have in BiGG, VMH, KEGG or MetaCyc, so a group may be only a fragment of its pathway.

1. Se-Adenosylselenohomocysteine hydrolase, EC 3.3.1.1
   H2O + Se-Adenosylselenohomocysteine -> Adenosine + Selenohomocysteine  (cytosol)
   Genes: k141_42_89

2. Se-Adenosylselenohomocysteine hydrolase, EC 3.3.1.1
   H2O + Se-Adenosylselenohomocysteine <-> Adenosine + Selenohomocysteine  (cytosol)
   Genes: k141_42_89

3. Selenate adenylyltransferase, EC 2.7.7.4
   ATP + H+ + Selenate -> Adenylylselenate + Diphosphate  (cytosol)

4. Adenylyl-selenate kinase, EC 2.7.1.25
   Adenylylselenate + ATP -> 3'-Phosphoadenylylselenate + ADP + H+  (cytosol)

5. O3-Acetyl-L-serine acetate-lyase (adding hydrogen sulfide), cytosol, EC 2.5.1.47
   O-Acetyl-L-serine + Selenide -> Acetate + Selenocysteine  (cytosol)
   Genes: k141_17_77

6. Selenocysteine lyase (nadph)
   NADPH + Selenocysteine -> L-Alanine + NADP+ + Selenide  (cytosol)
   Genes: k141_132_19